Methylglyoxal Metabolism in an organism or community that the file does not name
Subsystem of B_adolescentis (behzadk/ParaGEM), a genome-scale metabolic model of an organism or community that the file does not name. It holds 5 reactions and 6 genes.
The model file names no subsystems; reactions are grouped by the subsystem or pathway that their identifiers have in BiGG, VMH, KEGG or MetaCyc, so a group may be only a fragment of its pathway.

1. Methylglyoxal synthase, EC 4.2.3.3
   Dihydroxyacetone phosphate -> Methylglyoxal + Phosphate  (cytosol)
   Genes: BAF39149_1 (can also be spontaneous)

2. Aldose reductase (methylglyoxal), EC 1.1.1.-
   H+ + Methylglyoxal + NADPH -> Acetol + NADP+  (cytosol)
   Genes: BAF38872_1 or BAF38876_1 or BAF39654_1 or BAF40177_1

3. D-Lactaldehyde:NAD+ 1-oxidoreductase, EC 1.1.1.79
   H+ + Methylglyoxal + NADH -> D-Lactaldehyde + NAD+  (cytosol)

4. Lacaldehyde reductase (R-propane-1,2-diol forming), EC 1.1.1.77
   H+ + D-Lactaldehyde + NADH <-> (R)-Propane-1,2-diol + NAD+  (cytosol)
   Genes: BAF39184_1

5. L-Lactaldehyde:NADP+ 1-oxidoreductase, EC 1.2.1.49
   H+ + Methylglyoxal + NADPH -> L-Lactaldehyde + NADP+  (cytosol)

Genes: BAF38872_1, BAF38876_1, BAF39654_1, BAF40177_1, BAF39184_1, BAF39149_1